lipid IVA biosynthesis (P. gingivalis) in an organism or community that the file does not name
Subsystem of SGB_006 (petemeng/metagenomics-best-practices), a genome-scale metabolic model of an organism or community that the file does not name. It holds 6 reactions and 6 genes.

- UDP-N-acetylglucosamine + HMA → UDP-3-O-(beta-hydroxymyristoyl)-N-acetylglucosamine + ACP in the cytosol. (R)-3-Hydroxytetradecanoly-[acyl-carrier-protein]:UDP-N-acetyl-glucosamine 3-O-(3-hydroxytetradecanoyl)transferase (EC 2.3.1.129), encoded by SGB_006__k141_45597_5. KEGG R04567; MetaNetX MNXR105028.
- H2O + UDP-3-O-(beta-hydroxymyristoyl)-N-acetylglucosamine ⇌ Acetate + UDP-3-O-(beta-hydroxymyristoyl)-D-glucosamine in the cytosol. UDP-3-O-[(3R)-3-hydroxymyristoyl]-N-acetylglucosamine amidohydrolase (EC 3.5.1.108), encoded by SGB_006__k141_363_2. KEGG R04587; MetaNetX MNXR105110.
- UDP-3-O-(beta-hydroxymyristoyl)-D-glucosamine + HMA → H+ + UDP-2,3-bis(3-hydroxytetradecanoyl)glucosamine + ACP in the cytosol. (3R)-3-hydroxymyristoyl-[acyl-carrier protein]:UDP-3-O-[(3R)-3-hydroxymyristoyl]-alpha-D-glucosamine N-acetyltransferase (EC 2.3.1.191), encoded by SGB_006__k141_45597_3. KEGG R04550; MetaNetX MNXR105007.
- H2O + UDP-2,3-bis(3-hydroxytetradecanoyl)glucosamine → 2 H+ + UMP + Lipid X in the cytosol. UDP-2,3-bis[(3R)-3-hydroxymyristoyl]-alpha-D-glucosamine 2,3-bis[(3R)-3-hydroxymyristoyl]-beta-D-glucosaminyl 1-phosphate phosphohydrolase (EC 3.6.1.54), encoded by SGB_006__k141_954_9. KEGG R04549; MetaNetX MNXR105170.
- UDP-2,3-bis(3-hydroxytetradecanoyl)glucosamine + Lipid X ⇌ UDP + Lipid A disaccharide in the cytosol. UDP-2,3-bis(3-hydroxytetradecanoyl)glucosamine:2,3-bis-(3-hydroxytetradecanoyl)-alpha-D-glucosaminyl-1-phosphate 2,3-bis(3-hydroxytetradecanoyl)-glucosaminyltransferase (EC 2.4.1.182), encoded by SGB_006__k141_45597_6. KEGG R04606; MetaNetX MNXR101119.
- ATP + Lipid A disaccharide → H+ + ADP + Lipid IV(A) in the cytosol. ATP:2,3,2',3'-tetrakis(3-hydroxytetradecanoyl)-D-glucosaminyl-beta-D-1,6-glucosaminyl-alpha-phosphate 4-O'-phosphotransferase (EC 2.7.1.130), encoded by SGB_006__k141_653_3. KEGG R04657; MetaNetX MNXR104762.

Genes: SGB_006__k141_954_9, SGB_006__k141_363_2, SGB_006__k141_45597_6, SGB_006__k141_653_3, SGB_006__k141_45597_3, SGB_006__k141_45597_5